SRR9220386.asm1 (Gibbons-Lab/2021_microbiome_course_data): Purine and Pyrimidine Biosynthesis
Organism: an organism or community that the file does not name
29 reactions and 32 genes.
The model file names no subsystems; reactions are grouped by the subsystem or pathway that their identifiers have in BiGG, VMH, KEGG or MetaCyc, so a group may be only a fragment of its pathway.

- 5-amino-1-(5-phospho-D-ribosyl)imidazole-4-carboxylate <-> 5-phosphoribosyl-5-carboxyaminoimidazole in the cytosol. Phosphoribosylaminoimidazole carboxylase (mutase rxn) (EC 5.4.99.18), encoded by k141_61_30 or k141_61_34. Rhea 13193, 13194; KEGG R07405; MetaNetX MNXR95645.
- L-Aspartate + Carbamoyl phosphate -> N-Carbamoyl-L-aspartate + H+ + Phosphate in the cytosol. Aspartate carbamoyltransferase (EC 2.1.3.2), encoded by k141_55_85 or k141_55_86 or k141_55_88 or (k141_55_85 and k141_55_86). Rhea 20013, 20014; KEGG R01397; MetaNetX MNXR96080.
- (S)-Dihydroorotate + H2O <-> N-Carbamoyl-L-aspartate + H+ in the cytosol. Dihydroorotase (EC 3.5.2.3), encoded by k141_16_252 or k141_55_85 or k141_55_86. Rhea 24296, 24297; KEGG R01993; MetaNetX MNXR97428.
- ATP + L-Glutamine + H2O + UTP -> ADP + CTP + L-Glutamate + 2 H+ + Phosphate in the cytosol. CTP synthase (glutamine) (EC 6.3.4.2), encoded by k141_25_25. Rhea 26426, 26427; KEGG R00573; MetaNetX MNXR96945.
- (S)-Dihydroorotate + Ubiquinone-8 -> Orotate + Ubiquinol-8 in the cytosol. Dihydoorotic acid dehydrogenase (quinone8), encoded by k141_55_89 or k141_55_90 or (k141_55_89 and k141_55_90). Rhea 28687, 28688; MetaNetX MNXR97418.
- Orotidine 5'-phosphate + Diphosphate <-> Orotate + 5-Phospho-alpha-D-ribose 1-diphosphate in the cytosol. Orotate phosphoribosyltransferase (EC 2.4.2.10), encoded by k141_55_92. Rhea 10380, 10381; KEGG R01870; MetaNetX MNXR102231.
- L-Glutamine + H2O + 5-Phospho-alpha-D-ribose 1-diphosphate -> L-Glutamate + Diphosphate + 5-Phospho-beta-D-ribosylamine in the cytosol. Glutamine phosphoribosyldiphosphate amidotransferase (EC 2.4.2.14), encoded by k141_61_38. Rhea 14905, 14906; KEGG R01072; MetaNetX MNXR100287.
- ATP + Glycine + 5-Phospho-beta-D-ribosylamine <-> ADP + N1-(5-Phospho-D-ribosyl)glycinamide + H+ + Phosphate in the cytosol. Phosphoribosylglycinamide synthase (EC 6.3.4.13), encoded by k141_61_42. KEGG R04144; MetaNetX MNXR103139.
- 10-Formyltetrahydrofolate + N1-(5-Phospho-D-ribosyl)glycinamide <-> N2-Formyl-N1-(5-phospho-D-ribosyl)glycinamide + H+ + 5,6,7,8-Tetrahydrofolate in the cytosol. Phosphoribosylglycinamide formyltransferase (EC 2.1.2.2), encoded by k141_61_40 or k141_61_42. Rhea 15053, 15054; KEGG R04325; MetaNetX MNXR99623.
- ATP + N2-Formyl-N1-(5-phospho-D-ribosyl)glycinamide + L-Glutamine + H2O -> ADP + 2-(Formamido)-N1-(5-phospho-D-ribosyl)acetamidine + L-Glutamate + 2 H+ + Phosphate in the cytosol. Phosphoribosylformylglycinamidine synthase (EC 6.3.5.3), encoded by k141_61_36 or k141_61_37 or (k141_61_36 and k141_61_37). Rhea 17129, 17130; MetaNetX MNXR138721.
- ATP + 2-(Formamido)-N1-(5-phospho-D-ribosyl)acetamidine -> ADP + 5-amino-1-(5-phospho-D-ribosyl)imidazole + H+ + Phosphate in the cytosol. Phosphoribosylaminoimidazole synthase (EC 6.3.3.1), encoded by k141_61_39 or k141_61_42. Rhea 23032, 23033; MetaNetX MNXR138720.
- 5-amino-1-(5-phospho-D-ribosyl)imidazole + ATP + Bicarbonate -> 5-phosphoribosyl-5-carboxyaminoimidazole + ADP + H+ + Phosphate in the cytosol. Phosphoribosylaminoimidazole carboxylase (EC 6.3.4.18), encoded by k141_61_30 or k141_61_31 or k141_61_34. Rhea 19317, 19318; MetaNetX MNXR95644.
- 10-Formyltetrahydrofolate + 5-Amino-1-(5-Phospho-D-ribosyl)imidazole-4-carboxamide <-> 5-Formamido-1-(5-phospho-D-ribosyl)imidazole-4-carboxamide + 5,6,7,8-Tetrahydrofolate in the cytosol. Phosphoribosylaminoimidazolecarboxamide formyltransferase (EC 2.1.2.3), encoded by k141_61_41. Rhea 22192, 22193; KEGG R04560; MetaNetX MNXR95639.
- H2O + IMP <-> 5-Formamido-1-(5-phospho-D-ribosyl)imidazole-4-carboxamide in the cytosol. IMP cyclohydrolase (EC 2.1.2.3, 3.5.4.10), encoded by k141_61_41. Rhea 18445, 18446; KEGG R01127; MetaNetX MNXR100783.
- ATP + Formate + N1-(5-Phospho-D-ribosyl)glycinamide -> ADP + N2-Formyl-N1-(5-phospho-D-ribosyl)glycinamide + H+ + Phosphate in the cytosol. GAR transformylase-T (EC 2.1.2.-), encoded by k141_61_31 or k141_61_40. Rhea 24829, 24830; KEGG R06974; MetaNetX MNXR100042.
- (S)-Dihydroorotate + Menaquinone 8 -> Menaquinol 8 + Orotate in the cytosol. Dihydroorotic acid (menaquinone-8), encoded by k141_55_90 or (k141_55_89 and k141_55_90). Rhea 29199, 29200; MetaNetX MNXR97421.
- (S)-Dihydroorotate + O2 -> Hydrogen peroxide + Orotate in the cytosol. Dihydoorotic acid dehydrogenase  irreversible (EC 1.3.99.11), encoded by k141_55_153 or (k141_55_89 and k141_55_90). Rhea 15441, 15442; MetaNetX MNXR97426.
- H+ + Orotidine 5'-phosphate -> CO2 + UMP in the cytosol. Orotidine-5'-phosphate decarboxylase (EC 4.1.1.23), encoded by k141_55_91 or k141_55_92. Rhea 11596, 11597; KEGG R00965; MetaNetX MNXR102190.
- 5-amino-1-(5-phospho-D-ribosyl)imidazole-4-carboxylate + L-Aspartate + ATP -> (S)-2-[5-Amino-1-(5-phospho-D-ribosyl)imidazole-4-carboxamido]succinate + ADP + H+ + Phosphate in the cytosol. Phosphoribosylaminoimidazolesuccinocarboxamide synthase (EC 6.3.2.6), encoded by k141_61_34. Rhea 22628, 22629; KEGG R04591; MetaNetX MNXR108987.
- (S)-2-[5-Amino-1-(5-phospho-D-ribosyl)imidazole-4-carboxamido]succinate <-> 5-Amino-1-(5-Phospho-D-ribosyl)imidazole-4-carboxamide + Fumarate in the cytosol. Adenylosuccinate lyase (EC 4.3.2.2), encoded by k141_61_32. Rhea 23920, 23921; KEGG R04559; MetaNetX MNXR108966.
- N6-(1,2-Dicarboxyethyl)-AMP <-> AMP + Fumarate in the cytosol. Adenylsuccinate lyase (EC 4.3.2.2), encoded by k141_61_32. Rhea 16853, 16854; KEGG R01083; MetaNetX MNXR95493.
- (S)-Dihydroorotate + Fumarate -> Orotate + Succinate in the cytosol. Fumarate dependent DHORD (EC 1.3.98.1), encoded by k141_55_153. Rhea 30059, 30060; KEGG R01867; MetaNetX MNXR97425.
- Alpha-D-Ribose 5-phosphate + Uracil <-> H2O + Pseudouridine 5 phosphate in the cytosol. YUMP synthetase, encoded by k141_1_131 or k141_42_83 or (k141_20_93 and k141_33_27 and k141_55_82). MetaNetX MNXR103310.
- L-Aspartate + GTP + IMP -> N6-(1,2-Dicarboxyethyl)-AMP + GDP + 2 H+ + Phosphate in the cytosol. Adenylosuccinate synthase (EC 6.3.4.4), encoded by k141_42_164. Rhea 15753, 15754; KEGG R01135; MetaNetX MNXR95495.
- DATP + GMP <-> DADP + GDP in the cytosol. Guanylate kinase  GMPdATP (EC 2.7.4.8), encoded by k141_55_149 or k141_6_31. MetaNetX MNXR100145.
- GMP + 2 H+ + NADPH -> IMP + NADP+ + Ammonium in the cytosol. GMP reductase (EC 1.7.1.7), encoded by k141_61_45. Rhea 17185, 17186; KEGG R01134; MetaNetX MNXR100382.
- H2O + IMP + NAD+ -> H+ + NADH + Xanthosine 5'-phosphate in the cytosol. IMP dehydrogenase (EC 1.1.1.205), encoded by k141_42_193. Rhea 11708, 11709; KEGG R01130; MetaNetX MNXR100830.
- ATP + Ammonium + Xanthosine 5'-phosphate -> AMP + GMP + 2 H+ + Diphosphate in the cytosol. GMP synthase (EC 6.3.5.2), encoded by k141_42_145. Rhea 18301, 18302; KEGG R01230; MetaNetX MNXR100383.
- ATP + L-Glutamine + H2O + Xanthosine 5'-phosphate -> AMP + L-Glutamate + GMP + 2 H+ + Diphosphate in the cytosol. GMP synthase (EC 6.3.5.2), encoded by k141_42_145. Rhea 11680, 11681; KEGG R01231; MetaNetX MNXR100384.

Genes: k141_61_32, k141_42_164, k141_61_41, k141_61_30, k141_61_31, k141_61_34, k141_55_85, k141_55_86, k141_55_88, k141_25_25, k141_55_89, k141_55_90, k141_55_153, k141_16_252, k141_61_40, k141_61_42, k141_55_149, k141_6_31, k141_61_38, k141_61_45, k141_42_145, k141_42_193, k141_55_91, k141_55_92, k141_61_39, k141_61_36, k141_61_37, k141_1_131, k141_42_83, k141_20_93, k141_33_27, k141_55_82